A KEGG organism pathway
Organism: Methanonatronarchaeum sp. AMET6-2 (Prokaryotes > Archaea > Methanobacteriota > Methanonatronarchaeum)
The steps and any description are KEGG's general ones. This genome's genes are matched to them by orthology.

[Genes]
- MU439_03885: translation initiation factor IF-2 subunit alpha [K03237]
- MU439_04970: translation initiation factor IF-2 subunit beta [K03238]
- MU439_04490: translation initiation factor IF-2 subunit gamma [K03242]
- MU439_00200: tRNA-Met [K14230]
- MU439_03305: tRNA-Met [K14230]
- MU439_04270: tRNA-Ile [K14230]
- dnaK (MU439_05680): molecular chaperone DnaK [K04043]
- MU439_00070: TCP-1/cpn60 chaperonin family protein [K04077; EC 5.6.1.7]
- MU439_00470: TCP-1/cpn60 chaperonin family protein [K04077; EC 5.6.1.7]

This pathway is Integrated stress response (ISR) signaling pathway - Methanonatronarchaeum sp. AMET6-2.
KEGG pathway meam04156
Class: Cellular Processes > Cell growth and death
